seleno-amino acid detoxification and volatilization III in an organism or community that the file does not name
Subsystem of 180_genome (pavan-kumar-s/community_modelling), a genome-scale metabolic model of an organism or community that the file does not name. It holds 4 reactions and 4 genes.

- H2O + L-Methionine => NH3 + MTTL + 2-Oxobutyrate in the cytosol. L-methionine methanethiol-lyase (deaminating;2-oxobutanoate-forming) (EC 4.4.1.11), encoded by NODE_1_5644_4466 or NODE_1_9166_10353 or NODE_1_1075468_1076742 or NODE_1_2252381_2253652.
- H2O + Selenomethionine <=> NH3 + 2-Oxobutyrate + Methaneselenol in the cytosol. Selenomethionine methanethiol-lyase (deaminating) (EC 4.4.1.11), encoded by NODE_1_5644_4466 or NODE_1_9166_10353 or NODE_1_1075468_1076742 or NODE_1_2252381_2253652.
- L-Methionine <=> MTTL + 2-Aminobut-2-enoate in the cytosol. L-methionine methanethiol-lyase (EC 4.4.1.11), encoded by NODE_1_5644_4466 or NODE_1_9166_10353 or NODE_1_1075468_1076742 or NODE_1_2252381_2253652.
- H2O + 2-Aminobut-2-enoate => NH3 + 2-Oxobutyrate in the cytosol. 2-Aminobut-2-enoate aminohydrolase (spontaneous) (EC 4.4.1.2), encoded by NODE_1_5644_4466 or NODE_1_9166_10353 or NODE_1_1075468_1076742 or NODE_1_2252381_2253652.

Genes: NODE_1_5644_4466, NODE_1_9166_10353, NODE_1_1075468_1076742, NODE_1_2252381_2253652